A KEGG organism pathway
Organism: Candidatus Nitrosocosmicus franklandianus (Prokaryotes > Archaea > Nitrososphaerota > Nitrosocosmicus) (part 2 of 4)
Projected from a reference pathway through KEGG orthologs, so not all of it need apply to this organism.

## Reaction sequence 19 (genes listed for only part of it)
(3) Isocitrate <=> 2-Oxoglutarate. Reaction R00709 (icd), as in step 3 of reaction sequence 9.
(4) 2-Oxoglutarate + Enzyme N6-(lipoyl)lysine => [Dihydrolipoyllysine-residue succinyltransferase] S-succinyldihydrolipoyllysine. Reaction R00621 then R03316 or R01700. No gene is listed for this step.
(5) [Dihydrolipoyllysine-residue succinyltransferase] S-succinyldihydrolipoyllysine => Succinyl-CoA + Enzyme N6-(dihydrolipoyl)lysine. Reaction R02570. No gene is listed for this step.
(6) Enzyme N6-(dihydrolipoyl)lysine <=> Enzyme N6-(lipoyl)lysine. Reaction R07618. No gene is listed for this step.
Alternative to steps 4-5: 2-Oxoglutarate <=> Succinyl-CoA. 2 Reduced ferredoxin + Succinyl-CoA + CO2 + 2 H+ <=> 2 Oxidized ferredoxin + 2-Oxoglutarate + CoA (R01197, EC 1.2.7.11, 1.2.7.3). Catalysed by 2-oxoglutarate/2-oxoacid ferredoxin oxidoreductase subunit alpha: korA (NFRAN_0673); 2-oxoglutarate/2-oxoacid ferredoxin oxidoreductase subunit beta: korB (NFRAN_0674).
(7) Succinyl-CoA <=> Succinate. ATP + Succinate + CoA <=> ADP + Orthophosphate + Succinyl-CoA (R00405, EC 6.2.1.5). Catalysed by succinyl-CoA synthetase alpha subunit: sucD (NFRAN_0741); succinyl-CoA synthetase beta subunit: sucC (NFRAN_0742).
(8) Succinate <=> Fumarate. Quinone + Succinate <=> Hydroquinone + Fumarate (R02164, EC 1.3.5.1). Catalysed by succinate dehydrogenase flavoprotein subunit: frdA (NFRAN_1904); succinate dehydrogenase iron-sulfur subunit: frdB (NFRAN_1907); succinate dehydrogenase cytochrome b subunit: NFRAN_1905; succinate dehydrogenase membrane anchor subunit: NFRAN_1906.
(9) Fumarate <=> (S)-Malate. Reaction R01082. No gene is listed for this step.
(10) (S)-Malate <=> Oxaloacetate. (S)-Malate + NAD+ <=> Oxaloacetate + NADH + H+ (R00342, EC 1.1.1.37). Catalysed by malate dehydrogenase: mdh (NFRAN_2752).

## Reaction sequence 20 (genes listed for only part of it)
(1) 5-Phospho-alpha-D-ribose 1-diphosphate <=> 1-(5-Phospho-D-ribosyl)-ATP. 1-(5-Phospho-D-ribosyl)-ATP + Diphosphate <=> ATP + 5-Phospho-alpha-D-ribose 1-diphosphate (R01071, EC 2.4.2.17). Catalysed by ATP phosphoribosyltransferase: hisG (NFRAN_1756).
(2) 1-(5-Phospho-D-ribosyl)-ATP <=> Phosphoribosyl-AMP. Reaction R04035. No gene is listed for this step.
(3) Phosphoribosyl-AMP <=> 5-(5-Phospho-D-ribosylaminoformimino)-1-(5-phosphoribosyl)-imidazole-4-carboxamide. Phosphoribosyl-AMP + H2O <=> 5-(5-Phospho-D-ribosylaminoformimino)-1-(5-phosphoribosyl)-imidazole-4-carboxamide (R04037, EC 3.5.4.19). Catalysed by phosphoribosyl-AMP cyclohydrolase: hisI (NFRAN_1459).
(4) 5-(5-Phospho-D-ribosylaminoformimino)-1-(5-phosphoribosyl)-imidazole-4-carboxamide <=> N-(5'-Phospho-D-1'-ribulosylformimino)-5-amino-1-(5''-phospho-D-ribosyl)-4-imidazolecarboxamide (R04640, EC 5.3.1.16). Catalysed by phosphoribosylformimino-5-aminoimidazole carboxamide ribotide isomerase: hisA (NFRAN_1780).
(5) N-(5'-Phospho-D-1'-ribulosylformimino)-5-amino-1-(5''-phospho-D-ribosyl)-4-imidazolecarboxamide <=> D-erythro-1-(Imidazol-4-yl)glycerol 3-phosphate. N-(5'-Phospho-D-1'-ribulosylformimino)-5-amino-1-(5''-phospho-D-ribosyl)-4-imidazolecarboxamide + L-Glutamine <=> D-erythro-1-(Imidazol-4-yl)glycerol 3-phosphate + 1-(5'-Phosphoribosyl)-5-amino-4-imidazolecarboxamide + L-Glutamate (R04558, EC 4.3.2.10). Catalysed by imidazole glycerol-phosphate synthase subunit HisF: hisF (NFRAN_1779); imidazole glycerol-phosphate synthase subunit HisH: hisH (NFRAN_1781).
(6) D-erythro-1-(Imidazol-4-yl)glycerol 3-phosphate <=> 3-(Imidazol-4-yl)-2-oxopropyl phosphate. D-erythro-1-(Imidazol-4-yl)glycerol 3-phosphate <=> 3-(Imidazol-4-yl)-2-oxopropyl phosphate + H2O (R03457, EC 4.2.1.19). Catalysed by imidazoleglycerol-phosphate dehydratase: hisB (NFRAN_1782).
(7) 3-(Imidazol-4-yl)-2-oxopropyl phosphate <=> L-Histidinol phosphate. L-Histidinol phosphate + 2-Oxoglutarate <=> 3-(Imidazol-4-yl)-2-oxopropyl phosphate + L-Glutamate (R03243, EC 2.6.1.9). Catalysed by histidinol-phosphate aminotransferase: hisC (NFRAN_1754).
(8) L-Histidinol phosphate <=> L-Histidinol. Reaction R03013. No gene is listed for this step.
(9) L-Histidinol <=> L-Histidinal. L-Histidinol + NAD+ <=> L-Histidinal + NADH + H+ (R03012, EC 1.1.1.23). Catalysed by histidinol dehydrogenase: hisD (NFRAN_1755).
(10) L-Histidinal <=> L-Histidine. L-Histidinal + H2O + NAD+ <=> L-Histidine + NADH + H+ (R01163, EC 1.1.1.23). Catalysed by histidinol dehydrogenase: hisD.

## Reaction sequence 21
(1) ADP <=> dADP. dADP + Thioredoxin disulfide + H2O <=> Thioredoxin + ADP (R02017, EC 1.17.4.1). Catalysed by ribonucleoside-diphosphate reductase alpha chain: NFRAN_1857.
(2) dADP <=> dATP. ATP + dADP <=> ADP + dATP (R01137, EC 2.7.4.6). Catalysed by nucleoside-diphosphate kinase: ndk.
(3) New starting compound: GDP <=> dGDP. dGDP + Thioredoxin disulfide + H2O <=> GDP + Thioredoxin (R02019, EC 1.17.4.1). Catalysed by ribonucleoside-diphosphate reductase alpha chain: NFRAN_1857.
(4) dGDP <=> dGTP. ATP + dGDP <=> ADP + dGTP (R01857, EC 2.7.4.6). Catalysed by nucleoside-diphosphate kinase: ndk.
(5) New starting compound: CDP <=> dCDP. dCDP + Thioredoxin disulfide + H2O <=> Thioredoxin + CDP (R02024, EC 1.17.4.1). Catalysed by ribonucleoside-diphosphate reductase alpha chain: NFRAN_1857.
(6) dCDP <=> dCTP. ATP + dCDP <=> ADP + dCTP (R02326, EC 2.7.4.6). Catalysed by nucleoside-diphosphate kinase: ndk.
(7) New starting compound: UDP <=> dUDP. dUDP + Thioredoxin disulfide + H2O <=> Thioredoxin + UDP (R02018, EC 1.17.4.1). Catalysed by ribonucleoside-diphosphate reductase alpha chain: NFRAN_1857.
(8) dUDP <=> dUTP. ATP + dUDP <=> ADP + dUTP (R02331, EC 2.7.4.6). Catalysed by nucleoside-diphosphate kinase: ndk.

## Reaction sequence 22 (genes listed for only part of it)
(1) 3-Methyl-2-oxobutanoic acid <=> 2-Dehydropantoate. 5,10-Methylenetetrahydrofolate + 3-Methyl-2-oxobutanoic acid + H2O <=> Tetrahydrofolate + 2-Dehydropantoate (R01226, EC 2.1.2.11). Catalysed by 3-methyl-2-oxobutanoate hydroxymethyltransferase: panB (NFRAN_2677).
(2) 2-Dehydropantoate <=> (R)-Pantoate. Reaction R02472. No gene is listed for this step.
(3) (R)-Pantoate <=> (R)-4-Phosphopantoate. ATP + (R)-Pantoate <=> ADP + (R)-4-Phosphopantoate (R09378, EC 2.7.1.169). Catalysed by pantoate kinase: NFRAN_2675.
(4) (R)-4-Phosphopantoate <=> D-4'-Phosphopantothenate. ATP + (R)-4-Phosphopantoate + beta-Alanine <=> AMP + Diphosphate + D-4'-Phosphopantothenate (R09379, EC 6.3.2.36). Catalysed by 4-phosphopantoate---beta-alanine ligase: NFRAN_2676.
(5) D-4'-Phosphopantothenate <=> (R)-4'-Phosphopantothenoyl-L-cysteine. CTP + D-4'-Phosphopantothenate + L-Cysteine <=> CMP + Diphosphate + (R)-4'-Phosphopantothenoyl-L-cysteine (R04231, EC 6.3.2.5). Catalysed by phosphopantothenoylcysteine decarboxylase / phosphopantothenate---cysteine ligase: coaBC (NFRAN_2678).
(6) (R)-4'-Phosphopantothenoyl-L-cysteine <=> Pantetheine 4'-phosphate. (R)-4'-Phosphopantothenoyl-L-cysteine <=> Pantetheine 4'-phosphate + CO2 (R03269, EC 4.1.1.36). Catalysed by phosphopantothenoylcysteine decarboxylase / phosphopantothenate---cysteine ligase: coaBC.
(7) Pantetheine 4'-phosphate <=> Dephospho-CoA. ATP + Pantetheine 4'-phosphate <=> Diphosphate + Dephospho-CoA (R03035, EC 2.7.7.3). Catalysed by pantetheine-phosphate adenylyltransferase: coaD (NFRAN_0460).
(8) Dephospho-CoA <=> CoA. GTP + Dephospho-CoA <=> GDP + CoA (R12608, EC 2.7.1.237). Catalysed by GTP-dependent dephospho-CoA kinase: NFRAN_2364.

## Reaction sequence 23 (genes listed for only part of it)
(1) GTP <=> Formamidopyrimidine nucleoside triphosphate. GTP + H2O <=> Formamidopyrimidine nucleoside triphosphate (R00428, EC 3.5.4.16). Catalysed by GTP cyclohydrolase IA: folE (NFRAN_0545).
(2) Formamidopyrimidine nucleoside triphosphate <=> 2,5-Diaminopyrimidine nucleoside triphosphate. Formamidopyrimidine nucleoside triphosphate + H2O <=> 2,5-Diaminopyrimidine nucleoside triphosphate + Formate (R05046, EC 3.5.4.16). Catalysed by GTP cyclohydrolase IA: folE.
(3) 2,5-Diaminopyrimidine nucleoside triphosphate <=> 2,5-Diamino-6-(5'-triphosphoryl-3',4'-trihydroxy-2'-oxopentyl)-amino-4-oxopyrimidine (R05048, EC 3.5.4.16). Catalysed by GTP cyclohydrolase IA: folE.
(4) 2,5-Diamino-6-(5'-triphosphoryl-3',4'-trihydroxy-2'-oxopentyl)-amino-4-oxopyrimidine <=> 7,8-Dihydroneopterin 3'-triphosphate. 7,8-Dihydroneopterin 3'-triphosphate + H2O <=> 2,5-Diamino-6-(5'-triphosphoryl-3',4'-trihydroxy-2'-oxopentyl)-amino-4-oxopyrimidine (R04639, EC 3.5.4.16). Catalysed by GTP cyclohydrolase IA: folE.
(5) 7,8-Dihydroneopterin 3'-triphosphate <=> 6-Carboxy-5,6,7,8-tetrahydropterin. 7,8-Dihydroneopterin 3'-triphosphate + H2O <=> 6-Carboxy-5,6,7,8-tetrahydropterin + Acetaldehyde + Triphosphate (R09959, EC 4.1.2.50). Catalysed by 6-pyruvoyltetrahydropterin/6-carboxytetrahydropterin synthase: NFRAN_1419.
(6) 6-Carboxy-5,6,7,8-tetrahydropterin <=> 7-Carboxy-7-carbaguanine. 6-Carboxy-5,6,7,8-tetrahydropterin <=> 7-Carboxy-7-carbaguanine + Ammonia (R10002, EC 4.3.99.3). Catalysed by 7-carboxy-7-deazaguanine synthase: queE (NFRAN_1472).
(7) 7-Carboxy-7-carbaguanine <=> 7-Cyano-7-carbaguanine. 2 ATP + Ammonia + 7-Carboxy-7-carbaguanine <=> 2 AMP + 2 Diphosphate + 7-Cyano-7-carbaguanine (R09978, EC 6.3.4.20). Catalysed by 7-cyano-7-deazaguanine synthase: queC (NFRAN_1473).
(8) 7-Cyano-7-carbaguanine <=> 7-Aminomethyl-7-carbaguanine. Reaction R07605. No gene is listed for this step.

## Reaction sequence 24
(1) L-Aspartate <=> Iminoaspartate. L-Aspartate + NAD+ <=> Iminoaspartate + NADH + H+ (R07410, EC 1.4.1.21). Catalysed by aspartate dehydrogenase: nadX (NFRAN_0511). Alternatively: L-Aspartate + NADP+ <=> Iminoaspartate + NADPH + H+ (R07407, EC 1.4.1.21). Catalysed by aspartate dehydrogenase: nadX.
(2) Iminoaspartate <=> Quinolinate. Quinolinate + 2 H2O + Orthophosphate <=> Iminoaspartate + Glycerone phosphate (R04292, EC 2.5.1.72). Catalysed by quinolinate synthase: nadA (NFRAN_2358).
(3) Quinolinate <=> Nicotinate D-ribonucleotide. Nicotinate D-ribonucleotide + Diphosphate + CO2 <=> Quinolinate + 5-Phospho-alpha-D-ribose 1-diphosphate (R03348, EC 2.4.2.19). Catalysed by nicotinate-nucleotide pyrophosphorylase (carboxylating): nadC (NFRAN_2359).
(4) Nicotinate D-ribonucleotide <=> Deamino-NAD+. ATP + Nicotinate D-ribonucleotide <=> Diphosphate + Deamino-NAD+ (R03005, EC 2.7.7.1). Catalysed by nicotinamide-nucleotide adenylyltransferase: NFRAN_0111, NFRAN_1848.
(5) Deamino-NAD+ <=> NAD+. ATP + Deamino-NAD+ + Ammonia <=> AMP + Diphosphate + NAD+ (R00189, EC 6.3.1.5). Catalysed by NAD+ synthase: nadE (NFRAN_0129), nadE (NFRAN_2952).

## Reaction sequence 25 (genes listed for only part of it)
(1) Cob(II)yrinate a,c diamide <=> Adenosyl cobyrinate a,c diamide. 2 ATP + 2 Cob(II)yrinate a,c diamide + [Reduced NADPH---hemoprotein reductase] <=> 2 Triphosphate + 2 Adenosyl cobyrinate a,c diamide + [Oxidized NADPH---hemoprotein reductase] (R12184, EC 2.5.1.17). Catalysed by cob(I)alamin adenosyltransferase: yvqK (NFRAN_0247); cob(I)alamin adenosyltransferase: btuR (NFRAN_2694).
(2) Adenosyl cobyrinate a,c diamide <=> Adenosyl cobyrinate hexaamide. Adenosyl cobyrinate a,c diamide + 4 L-Glutamine + 4 ATP + 4 H2O <=> Adenosyl cobyrinate hexaamide + 4 L-Glutamate + 4 Orthophosphate + 4 ADP (R05225, EC 6.3.5.10). Catalysed by adenosylcobyric acid synthase: cobQ (NFRAN_1013).
(3) Adenosyl cobyrinate hexaamide <=> Adenosyl cobinamide. ATP + Adenosyl cobyrinate hexaamide + (R)-1-Aminopropan-2-ol <=> ADP + Orthophosphate + Adenosyl cobinamide (R07302, EC 6.3.1.10). Catalysed by adenosylcobinamide-phosphate synthase: cobD (NFRAN_1014).
(4) Adenosyl cobinamide <=> Adenosyl cobinamide phosphate. Reaction R05221 or R06558. No gene is listed for this step.
Alternative to steps 3-4: Adenosyl cobyrinate hexaamide <=> Adenosyl cobinamide phosphate. Adenosyl cobyrinate hexaamide + D-1-Aminopropan-2-ol O-phosphate + ATP <=> Adenosyl cobinamide phosphate + ADP + Orthophosphate (R06529, EC 6.3.1.10). Catalysed by adenosylcobinamide-phosphate synthase: cobD.
(5) Adenosyl cobinamide phosphate <=> Adenosine-GDP-cobinamide. Adenosyl cobinamide phosphate + GTP <=> Adenosine-GDP-cobinamide + Diphosphate (R05222, EC 2.7.7.62). Catalysed by adenosylcobinamide-phosphate guanylyltransferase: NFRAN_1016.
(6) New starting compound: Dimethylbenzimidazole <=> N1-(5-Phospho-alpha-D-ribosyl)-5,6-dimethylbenzimidazole. Reaction R04148. No gene is listed for this step.
(7) N1-(5-Phospho-alpha-D-ribosyl)-5,6-dimethylbenzimidazole <=> alpha-Ribazole. Reaction R04594. No gene is listed for this step.
(8) Adenosine-GDP-cobinamide + alpha-Ribazole <=> Cobamide coenzyme. Cobamide coenzyme + GMP <=> Adenosine-GDP-cobinamide + alpha-Ribazole (R05223, EC 2.7.8.26). Catalysed by adenosylcobinamide-GDP ribazoletransferase: cobS (NFRAN_1015).

## Reaction sequence 26 (genes listed for only part of it)
(1) Uroporphyrinogen III <=> Precorrin 2. Reaction R03194 (NFRAN_2244), as in step 6 of reaction sequence 3.
(2) Precorrin 2 <=> Precorrin 3A. S-Adenosyl-L-methionine + Precorrin 2 <=> S-Adenosyl-L-homocysteine + Precorrin 3A + H+ (R03948, EC 2.1.1.130). Catalysed by precorrin-2/cobalt-factor-2 C20-methyltransferase: cbiL.
(3) Precorrin 3A <=> Precorrin 3B. Reaction R05217. No gene is listed for this step.
(4) Precorrin 3B <=> Precorrin 4. S-Adenosyl-L-methionine + Precorrin 3B <=> S-Adenosyl-L-homocysteine + Precorrin 4 (R05180, EC 2.1.1.131). Catalysed by precorrin-3B C17-methyltransferase / cobalt-factor III methyltransferase: cbiH.
(5) Precorrin 4 <=> Precorrin 5. S-Adenosyl-L-methionine + Precorrin 4 <=> S-Adenosyl-L-homocysteine + Precorrin 5 (R05181, EC 2.1.1.133). Catalysed by precorrin-4/cobalt-precorrin-4 C11-methyltransferase: cbiF.
(6) Precorrin 5 <=> Precorrin 6X. Reaction R05219. No gene is listed for this step.
(7) Precorrin 6X <=> Precorrin 6Y. Reaction R05150. No gene is listed for this step.
(8) Precorrin 6Y <=> Precorrin 8X. Reaction R05149. No gene is listed for this step.
(9) Precorrin 8X <=> Hydrogenobyrinate (R05177, EC 5.4.99.61). Catalysed by precorrin-8X/cobalt-precorrin-8 methylmutase: cbiC.
(10) Hydrogenobyrinate <=> Hydrogenobyrinate a,c diamide. Hydrogenobyrinate + 2 L-Glutamine + 2 ATP + 2 H2O <=> Hydrogenobyrinate a,c diamide + 2 Orthophosphate + 2 L-Glutamate + 2 ADP (R05224, EC 6.3.5.9). Catalysed by cobyrinic acid a,c-diamide synthase: cobB.
(11) Hydrogenobyrinate a,c diamide <=> Cob(II)yrinate a,c diamide. Reaction R05227. No gene is listed for this step.

## Reaction sequence 27 (genes listed for only part of it)
(1) Chorismate <=> Anthranilate. Chorismate + Ammonia <=> Anthranilate + Pyruvate + H2O (R00985, EC 4.1.3.27). Catalysed by anthranilate synthase component I: trpE (NFRAN_3149); anthranilate synthase component II: trpG (NFRAN_0732). Alternatively: Chorismate + L-Glutamine <=> Anthranilate + Pyruvate + L-Glutamate (R00986, EC 4.1.3.27). Catalysed by anthranilate synthase component I: trpE; anthranilate synthase component II: trpG.
(2) Anthranilate <=> N-(5-Phospho-D-ribosyl)anthranilate. N-(5-Phospho-D-ribosyl)anthranilate + Diphosphate <=> Anthranilate + 5-Phospho-alpha-D-ribose 1-diphosphate (R01073, EC 2.4.2.18). Catalysed by anthranilate phosphoribosyltransferase: trpD (NFRAN_0731).
(3) N-(5-Phospho-D-ribosyl)anthranilate <=> 1-(2-Carboxyphenylamino)-1-deoxy-D-ribulose 5-phosphate. Reaction R03509. No gene is listed for this step.
(4) 1-(2-Carboxyphenylamino)-1-deoxy-D-ribulose 5-phosphate <=> Indoleglycerol phosphate. 1-(2-Carboxyphenylamino)-1-deoxy-D-ribulose 5-phosphate <=> Indoleglycerol phosphate + CO2 + H2O (R03508, EC 4.1.1.48). Catalysed by indole-3-glycerol phosphate synthase: trpC (NFRAN_0014).
(5) Indoleglycerol phosphate <=> L-Tryptophan. L-Serine + Indoleglycerol phosphate <=> L-Tryptophan + D-Glyceraldehyde 3-phosphate + H2O (R02722, EC 4.2.1.20). Catalysed by tryptophan synthase alpha chain: trpA (NFRAN_0012); tryptophan synthase beta chain: trpB (NFRAN_0013).

## Reaction sequence 28 (genes listed for only part of it)
(1) L-Glutamine <=> Carbamoyl phosphate. 2 ATP + L-Glutamine + HCO3- + H2O <=> 2 ADP + Orthophosphate + L-Glutamate + Carbamoyl phosphate (R00575, EC 6.3.5.5). Catalysed by carbamoyl-phosphate synthase large subunit: NFRAN_0023, NFRAN_0026, carB (NFRAN_0406); carbamoyl-phosphate synthase small subunit: carA (NFRAN_0407).
(2) Carbamoyl phosphate <=> N-Carbamoyl-L-aspartate. Carbamoyl phosphate + L-Aspartate <=> Orthophosphate + N-Carbamoyl-L-aspartate (R01397, EC 2.1.3.2). Catalysed by aspartate carbamoyltransferase catalytic subunit: pyrB (NFRAN_1858); aspartate carbamoyltransferase regulatory subunit: pyrI (NFRAN_1380).
(3) N-Carbamoyl-L-aspartate <=> (S)-Dihydroorotate. Reaction R01993. No gene is listed for this step.
(4) (S)-Dihydroorotate <=> Orotate. (S)-Dihydroorotate + NAD+ <=> Orotate + H+ + NADH (R01869, EC 1.3.1.14). Catalysed by dihydroorotate dehydrogenase electron transfer subunit: asrB (NFRAN_0096); dihydroorotate dehydrogenase (NAD+) catalytic subunit: pyrD (NFRAN_0097).
(5) Orotate + 5-Phospho-alpha-D-ribose 1-diphosphate <=> Orotidine 5'-phosphate. Orotidine 5'-phosphate + Diphosphate <=> Orotate + 5-Phospho-alpha-D-ribose 1-diphosphate (R01870, EC 2.4.2.10). Catalysed by orotate phosphoribosyltransferase: pyrE (NFRAN_3022).
(6) Orotidine 5'-phosphate <=> UMP. Orotidine 5'-phosphate <=> UMP + CO2 (R00965, EC 4.1.1.23). Catalysed by orotidine-5'-phosphate decarboxylase: pyrF (NFRAN_0745).

## Reaction sequence 29 (genes listed for only part of it)
(1) GTP <=> 2,5-Diamino-6-(5-phospho-D-ribosylamino)pyrimidin-4(3H)-one. Reaction R00425. No gene is listed for this step.
(2) 2,5-Diamino-6-(5-phospho-D-ribosylamino)pyrimidin-4(3H)-one => 2,5-Diamino-6-(5-phospho-D-ribitylamino)pyrimidin-4(3H)-one. 2,5-Diamino-6-(5-phospho-D-ribosylamino)pyrimidin-4(3H)-one + NADH + H+ <=> 2,5-Diamino-6-(5-phospho-D-ribitylamino)pyrimidin-4(3H)-one + NAD+ (R09375, EC 1.1.1.302). Catalysed by 2,5-diamino-6-(ribosylamino)-4(3H)-pyrimidinone 5'-phosphate reductase: arfC (NFRAN_1032). Alternatively: 2,5-Diamino-6-(5-phospho-D-ribosylamino)pyrimidin-4(3H)-one + NADPH + H+ <=> 2,5-Diamino-6-(5-phospho-D-ribitylamino)pyrimidin-4(3H)-one + NADP+ (R09376, EC 1.1.1.302). Catalysed by 2,5-diamino-6-(ribosylamino)-4(3H)-pyrimidinone 5'-phosphate reductase: arfC.
(3) 2,5-Diamino-6-(5-phospho-D-ribitylamino)pyrimidin-4(3H)-one <=> 5-Amino-6-(5'-phospho-D-ribitylamino)uracil. Reaction R09377. No gene is listed for this step.
(4) 5-Amino-6-(5'-phospho-D-ribitylamino)uracil <=> 5-Amino-6-(1-D-ribitylamino)uracil. Reaction R07280. No gene is listed for this step.
(5) New starting compound: D-Ribulose 5-phosphate <=> L-3,4-Dihydroxybutan-2-one 4-phosphate. D-Ribulose 5-phosphate <=> L-3,4-Dihydroxybutan-2-one 4-phosphate + Formate (R07281, EC 4.1.99.12). Catalysed by 3,4-dihydroxy 2-butanone 4-phosphate synthase: ribB (NFRAN_1028).
(6) 5-Amino-6-(1-D-ribitylamino)uracil + L-3,4-Dihydroxybutan-2-one 4-phosphate <=> 6,7-Dimethyl-8-(D-ribityl)lumazine. 5-Amino-6-(1-D-ribitylamino)uracil + L-3,4-Dihydroxybutan-2-one 4-phosphate <=> 6,7-Dimethyl-8-(D-ribityl)lumazine + 2 H2O + Orthophosphate (R04457, EC 2.5.1.78). Catalysed by 6,7-dimethyl-8-ribityllumazine synthase: ribH (NFRAN_1029).
(7) 6,7-Dimethyl-8-(D-ribityl)lumazine <=> Riboflavin. 2 6,7-Dimethyl-8-(D-ribityl)lumazine <=> Riboflavin + 5-Amino-6-(1-D-ribitylamino)uracil (R00066, EC 2.5.1.9). Catalysed by riboflavin synthase: ribE (NFRAN_1027).
(8) Riboflavin <=> FMN. Reaction R00549. No gene is listed for this step.
(9) FMN <=> FAD. ATP + FMN <=> Diphosphate + FAD (R00161, EC 2.7.7.2). Catalysed by FAD synthetase: tagD (NFRAN_2971).

## Reaction sequence 30 (genes listed for only part of it)
(1) Phosphoenolpyruvate + D-Erythrose 4-phosphate <=> 2-Dehydro-3-deoxy-D-arabino-heptonate 7-phosphate. Reaction R01826. No gene is listed for this step.
(2) 2-Dehydro-3-deoxy-D-arabino-heptonate 7-phosphate <=> 3-Dehydroquinate. Reaction R03083. No gene is listed for this step.
(3) 3-Dehydroquinate <=> 3-Dehydroshikimate. 3-Dehydroquinate <=> 3-Dehydroshikimate + H2O (R03084, EC 4.2.1.10). Catalysed by 3-dehydroquinate dehydratase I: aroD (NFRAN_0123).
(4) 3-Dehydroshikimate <=> Shikimate. Reaction R02413. No gene is listed for this step.
(5) Shikimate <=> Shikimate 3-phosphate. ATP + Shikimate <=> ADP + Shikimate 3-phosphate (R02412, EC 2.7.1.71). Catalysed by shikimate kinase: aroK (NFRAN_0121).
(6) Shikimate 3-phosphate <=> 5-O-(1-Carboxyvinyl)-3-phosphoshikimate. Phosphoenolpyruvate + Shikimate 3-phosphate <=> Orthophosphate + 5-O-(1-Carboxyvinyl)-3-phosphoshikimate (R03460, EC 2.5.1.19). Catalysed by 3-phosphoshikimate 1-carboxyvinyltransferase: aroA (NFRAN_0120).
(7) 5-O-(1-Carboxyvinyl)-3-phosphoshikimate <=> Chorismate. 5-O-(1-Carboxyvinyl)-3-phosphoshikimate <=> Chorismate + Orthophosphate (R01714, EC 4.2.3.5). Catalysed by chorismate synthase: aroC (NFRAN_0119).

## Reaction sequence 31 (genes listed for only part of it)
(1) IMP <=> Xanthosine 5'-phosphate. IMP + NAD+ + H2O <=> Xanthosine 5'-phosphate + NADH + H+ (R01130, EC 1.1.1.205). Catalysed by IMP dehydrogenase: guaB (NFRAN_0763).
(2) Xanthosine 5'-phosphate <=> GMP. ATP + Xanthosine 5'-phosphate + Ammonia <=> AMP + Diphosphate + GMP (R01230, EC 6.3.5.2). Catalysed by GMP synthase (glutamine-hydrolysing): guaA (NFRAN_0748). Alternatively: ATP + Xanthosine 5'-phosphate + L-Glutamine + H2O <=> AMP + Diphosphate + GMP + L-Glutamate (R01231, EC 6.3.5.2). Catalysed by GMP synthase (glutamine-hydrolysing): guaA.
(3) GMP <=> GDP. Reaction R00332. No gene is listed for this step.
(4) GDP <=> GTP. ATP + GDP <=> ADP + GTP (R00330, EC 2.7.4.6). Catalysed by nucleoside-diphosphate kinase: ndk.

## Reaction sequence 32 (genes listed for only part of it)
(1) L-Glutamate <=> LysW-L-glutamate. Reaction R10929. No gene is listed for this step.
(2) LysW-L-glutamate <=> LysW-L-glutamyl 5-phosphate. LysW-L-glutamate + ATP <=> LysW-L-glutamyl 5-phosphate + ADP (R10930, EC 2.7.2.19). Catalysed by [amino group carrier protein]-L-2-aminoadipate/L-glutamate 6-kinase: lysZ.
(3) LysW-L-glutamyl 5-phosphate <=> LysW-L-glutamate 5-semialdehyde. LysW-L-glutamyl 5-phosphate + NADPH + H+ <=> LysW-L-glutamate 5-semialdehyde + NADP+ + Orthophosphate (R10931, EC 1.2.1.106). Catalysed by [amino group carrier protein]-6-phospho-L-2-aminoadipate/5-phospho-L-glutamate reductase: lysY.
(4) LysW-L-glutamate 5-semialdehyde <=> LysW-L-ornithine. LysW-L-glutamate 5-semialdehyde + L-Glutamate <=> LysW-L-ornithine + 2-Oxoglutarate (R10932, EC 2.6.1.-). Catalysed by [amino-group carrier protein]-gamma-(L-lysyl/L-ornithyl)-L-glutamate aminotransferase: argD.
(5) LysW-L-ornithine <=> L-Ornithine. LysW-L-ornithine + H2O <=> L-Ornithine + alpha-Aminoadipate carrier protein LysW (R10933, EC 3.5.1.132). Catalysed by [amino group carrier protein]-lysine/ornithine hydrolase: dapE.

## Reaction sequence 33 (genes listed for only part of it)
(1) Glycine + NAD+ <=> ADP-5-ethyl-4-methylthiazole-2-carboxylate. NAD+ + Glycine + Hydrogen sulfide <=> Nicotinamide + ADP-5-ethyl-4-methylthiazole-2-carboxylate + 3 H2O (R12026, EC 2.4.2.59). Catalysed by sulfide-dependent adenosine diphosphate thiazole synthase: thi (NFRAN_0414).
(2) ADP-5-ethyl-4-methylthiazole-2-carboxylate <=> 2-(2-Carboxy-4-methylthiazol-5-yl)ethyl phosphate. Reaction R10711. No gene is listed for this step.
(3) New starting compound: Aminoimidazole ribotide <=> 4-Amino-2-methyl-5-(phosphooxymethyl)pyrimidine. Reaction R03472. No gene is listed for this step.
(4) 4-Amino-2-methyl-5-(phosphooxymethyl)pyrimidine <=> 4-Amino-5-hydroxymethyl-2-methylpyrimidine diphosphate. ATP + 4-Amino-2-methyl-5-(phosphooxymethyl)pyrimidine <=> ADP + 4-Amino-5-hydroxymethyl-2-methylpyrimidine diphosphate (R04509, EC 2.7.4.7). Catalysed by hydroxymethylpyrimidine kinase / phosphomethylpyrimidine kinase / thiamine-phosphate diphosphorylase: thiD (NFRAN_0101).
(5) 4-Amino-5-hydroxymethyl-2-methylpyrimidine diphosphate + 2-(2-Carboxy-4-methylthiazol-5-yl)ethyl phosphate <=> Thiamin monophosphate. 4-Amino-5-hydroxymethyl-2-methylpyrimidine diphosphate + 2-(2-Carboxy-4-methylthiazol-5-yl)ethyl phosphate <=> Thiamin monophosphate + Diphosphate + CO2 (R10712, EC 2.5.1.3). Catalysed by hydroxymethylpyrimidine kinase / phosphomethylpyrimidine kinase / thiamine-phosphate diphosphorylase: thiD.
(6) Thiamin monophosphate <=> Thiamin diphosphate. ATP + Thiamin monophosphate <=> ADP + Thiamin diphosphate (R00617, EC 2.7.4.16). Catalysed by thiamine-monophosphate kinase: thiL (NFRAN_1447).

## Reaction sequence 34 (genes listed for only part of it)
(1) Tetrahydrofolate <=> 5,10-Methylenetetrahydrofolate. 5,10-Methylenetetrahydrofolate + Glycine + H2O <=> Tetrahydrofolate + L-Serine (R00945, EC 2.1.2.1). Catalysed by glycine hydroxymethyltransferase: glyA (NFRAN_1789).
(2) 5,10-Methylenetetrahydrofolate <=> 5,10-Methenyltetrahydrofolate. 5,10-Methylenetetrahydrofolate + NADP+ <=> 5,10-Methenyltetrahydrofolate + NADPH (R01220, EC 1.5.1.5). Catalysed by methylenetetrahydrofolate dehydrogenase (NADP+) / methenyltetrahydrofolate cyclohydrolase: folD (NFRAN_0413).
(3) 5,10-Methenyltetrahydrofolate <=> 10-Formyltetrahydrofolate. 5,10-Methenyltetrahydrofolate + H2O <=> 10-Formyltetrahydrofolate + H+ (R01655, EC 3.5.4.9). Catalysed by methylenetetrahydrofolate dehydrogenase (NADP+) / methenyltetrahydrofolate cyclohydrolase: folD.
(4) 10-Formyltetrahydrofolate <=> Tetrahydrofolate. Reaction R00943. No gene is listed for this step.

## Reaction sequence 35 (genes listed for only part of it)
(1) Pimeloyl-[acyl-carrier protein] <=> 8-Amino-7-oxononanoate. Reaction R10124. No gene is listed for this step.
(2) New starting compound: Pimeloyl-CoA <=> 8-Amino-7-oxononanoate. Reaction R03210. No gene is listed for this step.
(3) 8-Amino-7-oxononanoate <=> 7,8-Diaminononanoate. S-Adenosyl-L-methionine + 8-Amino-7-oxononanoate <=> S-Adenosyl-4-methylthio-2-oxobutanoate + 7,8-Diaminononanoate (R03231, EC 2.6.1.62). Catalysed by adenosylmethionine---8-amino-7-oxononanoate aminotransferase: bioK (NFRAN_3155).
(4) 7,8-Diaminononanoate <=> Dethiobiotin. ATP + 7,8-Diaminononanoate + CO2 <=> ADP + Orthophosphate + Dethiobiotin (R03182, EC 6.3.3.3). Catalysed by dethiobiotin synthetase: bioD (NFRAN_0099).
(5) Dethiobiotin <=> Biotin. Dethiobiotin + Sulfur donor + 2 S-Adenosyl-L-methionine + 2 e- + 2 H+ <=> Biotin + 2 L-Methionine + 2 5'-Deoxyadenosine (R01078, EC 2.8.1.6). Catalysed by biotin synthase: bioB (NFRAN_3157).

## Reaction sequence 36
(1) Propanoyl-CoA <=> (S)-Methylmalonyl-CoA. ATP + Propanoyl-CoA + HCO3- <=> ADP + Orthophosphate + (S)-Methylmalonyl-CoA (R01859, EC 6.4.1.3). Catalysed by acetyl-CoA/propionyl-CoA carboxylase: accC (NFRAN_2746); biotin carboxyl carrier protein: accA (NFRAN_2747).
(2) (S)-Methylmalonyl-CoA <=> (R)-Methylmalonyl-CoA. (R)-Methylmalonyl-CoA <=> (S)-Methylmalonyl-CoA (R02765, EC 5.1.99.1). Catalysed by methylmalonyl-CoA/ethylmalonyl-CoA epimerase: NFRAN_0332.
(3) (R)-Methylmalonyl-CoA <=> Succinyl-CoA (R00833, EC 5.4.99.2). Catalysed by methylmalonyl-CoA mutase, N-terminal domain: mut (NFRAN_3103); methylmalonyl-CoA mutase, C-terminal domain: NFRAN_0115.

## Reaction sequence 37 (genes listed for only part of it)
(1) Sulfate <=> Adenylyl sulfate. ATP + Sulfate <=> Diphosphate + Adenylyl sulfate (R00529, EC 2.7.7.4). Catalysed by sulfate adenylyltransferase: sat (NFRAN_1772).
(2) Adenylyl sulfate <=> 3'-Phosphoadenylyl sulfate. Reaction R00509. No gene is listed for this step.
(3) 3'-Phosphoadenylyl sulfate <=> Sulfite. Thioredoxin + 3'-Phosphoadenylyl sulfate <=> Thioredoxin disulfide + Sulfite + Adenosine 3',5'-bisphosphate (R02021, EC 1.8.4.8). Catalysed by phosphoadenosine phosphosulfate reductase: cysH (NFRAN_1771).

Name of this pathway: Metabolic pathways - Candidatus Nitrosocosmicus franklandianus
KEGG pathway nfn01100
